Enterobacter-Hormaechei (paromita98/RECONSTRUCTION-OF-GENOME-SCALE-METABOLIC-MODEL): spermidine biosynthesis I
Organism: Enterobacter hormaechei
4 reactions and 2 genes.

- H+ + S-Adenosyl-L-methionine => CO2 + S-Adenosylmethioninamine in the cytosol. S-adenosyl-L-methionine carboxy-lyase [(5-deoxy-5-adenosyl)(3-aminopropyl)methylsulfonium-forming] (EC 4.1.1.50), encoded by NZ_CP035385_1_764026_763235. KEGG R00178; MetaNetX MNXR95455.
- S-Adenosylmethioninamine + Putrescine <=> H+ + 5-Methylthioadenosine + Spermidine in the cytosol. S-Adenosylmethioninamine:putrescine 3-aminopropyltransferase (EC 2.5.1.16), encoded by NZ_CP035385_1_764896_764045. KEGG R01920; MetaNetX MNXR95860.
- S-Adenosylmethioninamine + Spermidine <=> H+ + 5-Methylthioadenosine + Spermine in the cytosol. S-adenosylmethioninamine:spermidine 3-aminopropyltransferase (EC 2.5.1.16), encoded by NZ_CP035385_1_764896_764045. KEGG R02869; MetaNetX MNXR96042.
- S-Adenosylmethioninamine + Cadaverine <=> H+ + 5-Methylthioadenosine + Aminopropylcadaverine in the cytosol. S-adenosylmethioninamine:cadaverine 3-aminopropyltransferase (EC 2.5.1.16), encoded by NZ_CP035385_1_764896_764045. KEGG R08359; MetaNetX MNXR95867.